One subsystem of Path2Models BMID000000141884, a genome-scale metabolic model of Mycobacterium paratuberculosis (strain ATCC BAA-968 / K-10): 25 reactions and 49 genes.
The model assigns no subsystems; reactions are grouped by the KEGG pathway of their KEGG reaction, so a group may be only a fragment of its pathway. Arrows are two-way because the pipeline did not curate directions.

- CoA + 3-oxohexanoyl-CoA ⇌ acetyl-CoA(4-) + butanoyl-CoA in the intracellular. butanoyl-CoA:acetyl-CoA C-butanoyltransferase (EC 2.3.1.155, 2.3.1.16, 2.3.1.9), encoded by MAP0510 or MAP0521c or MAP0542c or MAP0789 or MAP0898 or MAP1021c or MAP1577 or MAP1714 or MAP2407c or MAP2436c or MAP3693 or MAP0724 or MAP2646c or MAP2897c or MAP3337.
- CoA + 3-oxooctanoyl-CoA ⇌ acetyl-CoA(4-) + hexanoyl-CoA in the intracellular. Hexanoyl-CoA:acetyl-CoA C-acyltransferase (EC 2.3.1.155, 2.3.1.16, 2.3.1.9), encoded by MAP0724 or MAP2646c or MAP2897c or MAP3337.
- CoA + 3-oxodecanoyl-CoA ⇌ acetyl-CoA(4-) + octanoyl-CoA(4-) in the intracellular. Octanoyl-CoA:acetyl-CoA C-acyltransferase (EC 2.3.1.155, 2.3.1.16, 2.3.1.9), encoded by MAP0724 or MAP2646c or MAP2897c or MAP3337.
- CoA + 3-oxolauroyl-CoA ⇌ acetyl-CoA(4-) + decanoyl-CoA in the intracellular. Decanoyl-CoA:acetyl-CoA C-acyltransferase (EC 2.3.1.155, 2.3.1.16, 2.3.1.9), encoded by MAP0724 or MAP2646c or MAP2897c or MAP3337.
- CoA + 3-oxotetradecanoyl-CoA ⇌ acetyl-CoA(4-) + lauroyl-CoA(4-) in the intracellular. Lauroyl-CoA:acetyl-CoA C-acyltransferase (EC 2.3.1.155, 2.3.1.16, 2.3.1.9), encoded by MAP0724 or MAP2646c or MAP2897c or MAP3337.
- CoA + 3-oxopalmitoyl-CoA(4-) ⇌ acetyl-CoA(4-) + myristoyl-CoA(4-) in the intracellular. myristoyl-CoA:acetylCoA C-myristoyltransferase (EC 2.3.1.155, 2.3.1.16, 2.3.1.9), encoded by MAP0724 or MAP2646c or MAP2897c or MAP3337.
- H(+) + NADPH + trans-tetradec-2-enoyl-CoA ⇌ myristoyl-CoA(4-) + NADP(+) in the intracellular. trans-Tetradec-2-enoyl-CoA reductase (EC 1.3.1.38, 1.3.1.8), encoded by MAP0723 or MAP0913c or MAP1713 or MAP2101 or MAP3189 or MAP3539c or MAP3570c or MAP3669 or MAP3877c.
- H(+) + (E)-hexadec-2-enoyl-CoA + NADPH ⇌ NADP(+) + palmitoyl-CoA in the intracellular. hexadecanoyl-CoA:NADP+ trans-2-oxidoreductase (EC 1.3.1.38, 1.3.1.8), encoded by MAP0723 or MAP0913c or MAP1713 or MAP2101 or MAP3189 or MAP3539c or MAP3570c or MAP3669 or MAP3877c.
- H(+) + NADPH + trans-dodec-2-enoyl-CoA(4-) ⇌ lauroyl-CoA(4-) + NADP(+) in the intracellular. trans-Dodec-2-enoyl-CoA reductase (EC 1.3.1.38, 1.3.1.8), encoded by MAP0723 or MAP0913c or MAP1713 or MAP2101 or MAP3189 or MAP3539c or MAP3570c or MAP3669 or MAP3877c.
- H(+) + trans-dec-2-enoyl-CoA + NADPH ⇌ decanoyl-CoA + NADP(+) in the intracellular. trans-Dec-2-enoyl-CoA reductase (EC 1.3.1.38, 1.3.1.8), encoded by MAP0723 or MAP0913c or MAP1713 or MAP2101 or MAP3189 or MAP3539c or MAP3570c or MAP3669 or MAP3877c.
- H(+) + NADPH + trans-oct-2-enoyl-CoA ⇌ octanoyl-CoA(4-) + NADP(+) in the intracellular. trans-Oct-2-enoyl-CoA reductase (EC 1.3.1.38, 1.3.1.8), encoded by MAP0723 or MAP0913c or MAP1713 or MAP2101 or MAP3189 or MAP3539c or MAP3570c or MAP3669 or MAP3877c.
- H(+) + NADPH + trans-hex-2-enoyl-CoA ⇌ NADP(+) + hexanoyl-CoA in the intracellular. trans-Hex-2-enoyl-CoA reductase (EC 1.3.1.38, 1.3.1.8), encoded by MAP0723 or MAP0913c or MAP1713 or MAP2101 or MAP3189 or MAP3539c or MAP3570c or MAP3669 or MAP3877c.
- H2O + palmitoyl-CoA ⇌ H(+) + palmitate + CoA in the intracellular. Palmitoyl-CoA hydrolase (EC 3.1.2.2, 3.1.2.22), encoded by MAP1311 or MAP2709c or MAP1925 or MAP3601 or MAP3649.
- H(+) + NADH(2-) + 3-oxohexanoyl-CoA ⇌ (S)-3-hydroxyhexanoyl-CoA + NAD(+) in the intracellular. (S)-hydroxyhexanoyl-CoA:NAD+ oxidoreductase (EC 1.1.1.211, 1.1.1.35), encoded by MAP0790.
- H2O + trans-hex-2-enoyl-CoA ⇌ (S)-3-hydroxyhexanoyl-CoA in the intracellular. (S)-Hydroxyhexanoyl-CoA hydro-lyase (EC 4.2.1.-, 4.2.1.17, 4.2.1.74), encoded by MAP0249c or MAP0516c or MAP0549c or MAP0576 or MAP0790 or MAP0840 or MAP0909c or MAP1017c or MAP1018c or MAP1197 or MAP2306 or MAP2639 or MAP2800 or MAP2904 or MAP3087c or MAP3658 or MAP3949c or MAP4102c or MAP4134 or MAP4136.
- H(+) + NADH(2-) + 3-oxooctanoyl-CoA ⇌ (S)-3-hydroxyoctanoyl-CoA + NAD(+) in the intracellular. (S)-hydroxyoctanoyl-CoA:NAD+ oxidoreductase (EC 1.1.1.211, 1.1.1.35), encoded by MAP0790.
- H2O + trans-oct-2-enoyl-CoA ⇌ (S)-3-hydroxyoctanoyl-CoA in the intracellular. (S)-Hydroxyoctanoyl-CoA hydro-lyase (EC 4.2.1.17, 4.2.1.74), encoded by MAP0249c or MAP0516c or MAP0549c or MAP0576 or MAP0790 or MAP0840 or MAP0909c or MAP1017c or MAP1018c or MAP1197 or MAP2306 or MAP2639 or MAP2800 or MAP2904 or MAP3087c or MAP3658 or MAP3949c or MAP4102c or MAP4134 or MAP4136.
- H(+) + NADH(2-) + 3-oxodecanoyl-CoA ⇌ (S)-3-hydroxydecanoyl-CoA + NAD(+) in the intracellular. (S)-hydroxydecanoyl-CoA:NAD+ oxidoreductase (EC 1.1.1.211, 1.1.1.35), encoded by MAP0790.
- H2O + trans-dec-2-enoyl-CoA ⇌ (S)-3-hydroxydecanoyl-CoA in the intracellular. (S)-Hydroxydecanoyl-CoA hydro-lyase (EC 4.2.1.17, 4.2.1.74), encoded by MAP0249c or MAP0516c or MAP0549c or MAP0576 or MAP0790 or MAP0840 or MAP0909c or MAP1017c or MAP1018c or MAP1197 or MAP2306 or MAP2639 or MAP2800 or MAP2904 or MAP3087c or MAP3658 or MAP3949c or MAP4102c or MAP4134 or MAP4136.
- H(+) + NADH(2-) + 3-oxolauroyl-CoA ⇌ (S)-3-hydroxylauroyl-CoA + NAD(+) in the intracellular. (S)-3-hydroxydodecanoyl-CoA:NAD+ oxidoreductase (EC 1.1.1.211, 1.1.1.35), encoded by MAP0790.
- H2O + trans-dodec-2-enoyl-CoA(4-) ⇌ (S)-3-hydroxylauroyl-CoA in the intracellular. (S)-3-Hydroxydodecanoyl-CoA hydro-lyase (EC 4.2.1.17, 4.2.1.74), encoded by MAP0249c or MAP0516c or MAP0549c or MAP0576 or MAP0790 or MAP0840 or MAP0909c or MAP1017c or MAP1018c or MAP1197 or MAP2306 or MAP2639 or MAP2800 or MAP2904 or MAP3087c or MAP3658 or MAP3949c or MAP4102c or MAP4134 or MAP4136.
- H(+) + NADH(2-) + 3-oxotetradecanoyl-CoA ⇌ (S)-3-hydroxytetradecanoyl-CoA + NAD(+) in the intracellular. (S)-3-Hydroxytetradecanoyl-CoA:NAD+ oxidoreductase (EC 1.1.1.211, 1.1.1.35), encoded by MAP0790.
- H2O + trans-tetradec-2-enoyl-CoA ⇌ (S)-3-hydroxytetradecanoyl-CoA in the intracellular. (S)-3-Hydroxytetradecanoyl-CoA hydro-lyase (EC 4.2.1.17, 4.2.1.74), encoded by MAP0249c or MAP0516c or MAP0549c or MAP0576 or MAP0790 or MAP0840 or MAP0909c or MAP1017c or MAP1018c or MAP1197 or MAP2306 or MAP2639 or MAP2800 or MAP2904 or MAP3087c or MAP3658 or MAP3949c or MAP4102c or MAP4134 or MAP4136.
- H(+) + NADH(2-) + 3-oxopalmitoyl-CoA(4-) ⇌ NAD(+) + (S)-3-hydroxypalmitoyl-CoA in the intracellular. (S)-3-Hydroxyhexadecanoyl-CoA:NAD+ oxidoreductase (EC 1.1.1.211, 1.1.1.35), encoded by MAP0790.
- H2O + (E)-hexadec-2-enoyl-CoA ⇌ (S)-3-hydroxypalmitoyl-CoA in the intracellular. (S)-3-Hydroxyhexadecanoyl-CoA hydro-lyase (EC 4.2.1.17, 4.2.1.74), encoded by MAP0249c or MAP0516c or MAP0549c or MAP0576 or MAP0790 or MAP0840 or MAP0909c or MAP1017c or MAP1018c or MAP1197 or MAP2306 or MAP2639 or MAP2800 or MAP2904 or MAP3087c or MAP3658 or MAP3949c or MAP4102c or MAP4134 or MAP4136.

Subsystem: Fatty acid elongation